A KEGG organism pathway
Organism: Nitratiruptor sp. SB155-2 (Prokaryotes > Bacteria > Campylobacterota > Nitratiruptor)
Derived from the reference map by orthology, which does not show that the pathway is active here.

## Reaction sequence 1
1. D-Fructose 6-phosphate + D-Glyceraldehyde 3-phosphate <=> D-Erythrose 4-phosphate + D-Xylulose 5-phosphate (R01067, EC 2.2.1.1). Catalysed by transketolase: NIS_0258.
2. D-Erythrose 4-phosphate + D-Fructose 6-phosphate <=> Sedoheptulose 7-phosphate + D-Glyceraldehyde 3-phosphate. Sedoheptulose 7-phosphate + D-Glyceraldehyde 3-phosphate <=> D-Erythrose 4-phosphate + D-Fructose 6-phosphate (R08575, EC 2.2.1.2). Catalysed by transaldolase: tal (NIS_0382).
3. Sedoheptulose 7-phosphate + D-Glyceraldehyde 3-phosphate <=> D-Ribose 5-phosphate + D-Xylulose 5-phosphate (R01641, EC 2.2.1.1). Catalysed by transketolase: NIS_0258.
4. D-Xylulose 5-phosphate <=> D-Ribulose 5-phosphate. D-Ribulose 5-phosphate <=> D-Xylulose 5-phosphate (R01529, EC 5.1.3.1). Catalysed by ribulose-phosphate 3-epimerase: rpe (NIS_0320).
5. D-Ribulose 5-phosphate <=> D-Ribose 5-phosphate. D-Ribose 5-phosphate <=> D-Ribulose 5-phosphate (R01056, EC 5.3.1.6). Catalysed by ribose 5-phosphate isomerase B: rpiB (NIS_0708).

## Reaction sequence 2
1. Nitrate <=> Nitrite. Nitrite + Acceptor + H2O <=> Nitrate + Reduced acceptor (R00798, EC 1.7.99.-). Catalysed by nitrate reductase (cytochrome): napA (NIS_1808); nitrate reductase (cytochrome), electron transfer subunit: NIS_1805.
  Alternative to step 1: Nitrate => Nitrite. 2 Ferrocytochrome + Nitrate <=> 2 Ferricytochrome + Nitrite + H2O (R03071, EC 1.9.6.1). Catalysed by nitrate reductase (cytochrome): napA.
2. Nitrite <=> Nitric oxide. Nitric oxide + H2O + Ferricytochrome c <=> Nitrite + Ferrocytochrome c + H+ (R00783, EC 1.7.2.1). Catalysed by nitrite reductase (NO-forming) / hydroxylamine reductase: NIS_1794. Alternatively: Nitric oxide + H2O + Oxidized azurin <=> Nitrite + Reduced azurin + H+ (R00785, EC 1.7.2.1). Catalysed by nitrite reductase (NO-forming) / hydroxylamine reductase: NIS_1794.
3. Nitric oxide <=> Nitrous oxide. 2 Nitric oxide + 2 Ferrocytochrome c + 2 H+ <=> Nitrous oxide + 2 Ferricytochrome c + H2O (R00294, EC 1.7.2.5). Catalysed by nitric oxide reductase subunit C: NIS_1796; nitric oxide reductase subunit B: NIS_1795.
4. Nitrous oxide <=> Nitrogen. Nitrogen + 2 Ferricytochrome c + H2O <=> Nitrous oxide + 2 Ferrocytochrome c + 2 H+ (R02804, EC 1.7.2.4). Catalysed by nitrous-oxide reductase: NIS_1789.

## Reaction sequence 3 (genes listed for only part of it)
1. Acetyl-CoA <=> Pyruvate. 2 Reduced ferredoxin + Acetyl-CoA + CO2 + 2 H+ <=> 2 Oxidized ferredoxin + Pyruvate + CoA (R01196, EC 1.2.7.1, 1.2.7.11). Catalysed by pyruvate ferredoxin oxidoreductase alpha subunit: NIS_1603; pyruvate ferredoxin oxidoreductase beta subunit: NIS_1602; pyruvate ferredoxin oxidoreductase delta subunit: NIS_1604; pyruvate ferredoxin oxidoreductase gamma subunit: NIS_1605; 2-oxoglutarate/2-oxoacid ferredoxin oxidoreductase subunit alpha: NIS_0842; 2-oxoglutarate/2-oxoacid ferredoxin oxidoreductase subunit beta: NIS_0843. Alternatively: Pyruvate + CoA + Oxidized flavodoxin <=> Acetyl-CoA + CO2 + Reduced flavodoxin (R10866, EC 1.2.8.1). Catalysed by pyruvate synthase (flavodoxin) subunit B: NIS_1602; pyruvate synthase (flavodoxin) subunit C: NIS_1605; pyruvate synthase (flavodoxin) subunit D: NIS_1604.
2. Pyruvate <=> Phosphoenolpyruvate. ATP + Pyruvate + H2O <=> AMP + Phosphoenolpyruvate + Orthophosphate (R00199, EC 2.7.9.2). Catalysed by pyruvate, water dikinase: ppsA (NIS_0923).
3. Phosphoenolpyruvate <=> Oxaloacetate. Reaction R00345. No gene is listed for this step.
  Alternative to steps 2-3: Pyruvate <=> Oxaloacetate. ATP + Pyruvate + HCO3- <=> ADP + Orthophosphate + Oxaloacetate (R00344, EC 6.4.1.1). Catalysed by pyruvate carboxylase subunit B: NIS_1303.
4. Oxaloacetate <=> (S)-Malate. (S)-Malate + NAD+ <=> Oxaloacetate + NADH + H+ (R00342, EC 1.1.1.37). Catalysed by malate dehydrogenase: mdh (NIS_0835).
5. (S)-Malate <=> Fumarate. (S)-Malate <=> Fumarate + H2O (R01082, EC 4.2.1.2). Catalysed by fumarate hydratase subunit alpha: NIS_0836; fumarate hydratase subunit beta: NIS_0837.
6. Fumarate <=> Succinate. Quinone + Succinate <=> Hydroquinone + Fumarate (R02164, EC 1.3.5.1). Catalysed by succinate dehydrogenase flavoprotein subunit: NIS_0690; succinate dehydrogenase iron-sulfur subunit: NIS_0689; succinate dehydrogenase cytochrome b subunit: NIS_0688.
7. Succinate <=> Succinyl-CoA. ATP + Succinate + CoA <=> ADP + Orthophosphate + Succinyl-CoA (R00405, EC 6.2.1.5). Catalysed by succinyl-CoA synthetase alpha subunit: sucD (NIS_0839); succinyl-CoA synthetase beta subunit: sucC (NIS_0838).
8. Succinyl-CoA <=> 2-Oxoglutarate. 2 Reduced ferredoxin + Succinyl-CoA + CO2 + 2 H+ <=> 2 Oxidized ferredoxin + 2-Oxoglutarate + CoA (R01197, EC 1.2.7.11, 1.2.7.3). Catalysed by 2-oxoglutarate/2-oxoacid ferredoxin oxidoreductase subunit alpha: NIS_0842; 2-oxoglutarate/2-oxoacid ferredoxin oxidoreductase subunit beta: NIS_0843; 2-oxoglutarate ferredoxin oxidoreductase subunit delta: NIS_0841; 2-oxoglutarate ferredoxin oxidoreductase subunit gamma: NIS_0844.
9. 2-Oxoglutarate <=> Isocitrate. Isocitrate + NADP+ <=> 2-Oxoglutarate + CO2 + NADPH + H+ (R00267, EC 1.1.1.42). Catalysed by isocitrate dehydrogenase: NIS_0834.
10. Isocitrate <=> cis-Aconitate. Isocitrate <=> cis-Aconitate + H2O (R01900, EC 4.2.1.3). Catalysed by aconitate hydratase 2 / 2-methylisocitrate dehydratase: acnB (NIS_0828).
11. cis-Aconitate <=> Citrate. Citrate <=> cis-Aconitate + H2O (R01325, EC 4.2.1.3). Catalysed by aconitate hydratase 2 / 2-methylisocitrate dehydratase: acnB.
12. Citrate <=> (3S)-Citryl-CoA. Reaction R01322. No gene is listed for this step.
13. (3S)-Citryl-CoA <=> Oxaloacetate + Acetyl-CoA. Reaction R00354. No gene is listed for this step.
  Alternative to steps 12-13: Citrate <=> Acetyl-CoA. ATP + Citrate + CoA <=> ADP + Orthophosphate + Acetyl-CoA + Oxaloacetate (R00352, EC 2.3.3.8). Catalysed by ATP-citrate lyase alpha-subunit: NIS_0653; ATP-citrate lyase beta-subunit: NIS_0652.

## Reaction sequence 4 (genes listed for only part of it)
1. CO2 + D-Ribulose 1,5-bisphosphate <=> 3-Phospho-D-glycerate. Reaction R00024. No gene is listed for this step.
2. 3-Phospho-D-glycerate <=> 3-Phospho-D-glyceroyl phosphate. ATP + 3-Phospho-D-glycerate <=> ADP + 3-Phospho-D-glyceroyl phosphate (R01512, EC 2.7.2.3). Catalysed by phosphoglycerate kinase: pgk (NIS_1491).
3. 3-Phospho-D-glyceroyl phosphate <=> D-Glyceraldehyde 3-phosphate. D-Glyceraldehyde 3-phosphate + Orthophosphate + NAD+ <=> 3-Phospho-D-glyceroyl phosphate + NADH + H+ (R01061, EC 1.2.1.12). Catalysed by glyceraldehyde 3-phosphate dehydrogenase (phosphorylating): NIS_0921, NIS_1492.
4. D-Glyceraldehyde 3-phosphate <=> Glycerone phosphate (R01015, EC 5.3.1.1). Catalysed by triosephosphate isomerase (TIM): tpiA (NIS_1490).
5. D-Glyceraldehyde 3-phosphate + Glycerone phosphate <=> D-Fructose 1,6-bisphosphate. D-Fructose 1,6-bisphosphate <=> Glycerone phosphate + D-Glyceraldehyde 3-phosphate (R01068, EC 4.1.2.13). Catalysed by fructose-bisphosphate aldolase, class II: fbaA (NIS_0562); fructose-bisphosphate aldolase / 6-deoxy-5-ketofructose 1-phosphate synthase: NIS_0927.
6. D-Fructose 1,6-bisphosphate <=> D-Fructose 6-phosphate. D-Fructose 1,6-bisphosphate + H2O <=> D-Fructose 6-phosphate + Orthophosphate (R00762, EC 3.1.3.11). Catalysed by fructose-1,6-bisphosphatase I: fbp (NIS_0796).
7. D-Fructose 6-phosphate + D-Glyceraldehyde 3-phosphate <=> D-Erythrose 4-phosphate + D-Xylulose 5-phosphate. Reaction R01067 (NIS_0258), as in step 1 of reaction sequence 1.
8. D-Erythrose 4-phosphate + Glycerone phosphate <=> Sedoheptulose 1,7-bisphosphate. Sedoheptulose 1,7-bisphosphate <=> Glycerone phosphate + D-Erythrose 4-phosphate (R01829, EC 4.1.2.13). Catalysed by fructose-bisphosphate aldolase, class II: fbaA.
9. From the product of step 7: D-Erythrose 4-phosphate + D-Fructose 6-phosphate <=> Sedoheptulose 7-phosphate + D-Glyceraldehyde 3-phosphate. Reaction R08575 (tal), as in step 2 of reaction sequence 1.
10. From the product of step 8: Sedoheptulose 1,7-bisphosphate <=> Sedoheptulose 7-phosphate. Reaction R01845. No gene is listed for this step.
11. Sedoheptulose 7-phosphate + D-Glyceraldehyde 3-phosphate <=> D-Ribose 5-phosphate + D-Xylulose 5-phosphate. Reaction R01641 (NIS_0258), as in step 3 of reaction sequence 1.
12. D-Ribose 5-phosphate <=> D-Ribulose 5-phosphate. Reaction R01056 (rpiB), as in step 5 of reaction sequence 1.
13. From the product of step 11: D-Xylulose 5-phosphate <=> D-Ribulose 5-phosphate. Reaction R01529 (rpe), as in step 4 of reaction sequence 1.
14. D-Ribulose 5-phosphate <=> D-Ribulose 1,5-bisphosphate. Reaction R01523. No gene is listed for this step.

## Reaction sequence 5 (genes listed for only part of it)
1. beta-D-Glucose 6-phosphate <=> D-Glucono-1,5-lactone 6-phosphate. Reaction R02736 or R10907. No gene is listed for this step.
2. D-Glucono-1,5-lactone 6-phosphate <=> 6-Phospho-D-gluconate. Reaction R02035. No gene is listed for this step.
3. 6-Phospho-D-gluconate <=> D-Ribulose 5-phosphate. Reaction R01528 or R10221. No gene is listed for this step.
4. D-Ribulose 5-phosphate <=> D-Xylulose 5-phosphate. Reaction R01529 (rpe), as in step 4 of reaction sequence 1.
5. From the product of step 3: D-Ribulose 5-phosphate <=> D-Ribose 5-phosphate. Reaction R01056 (rpiB), as in step 5 of reaction sequence 1.
6. D-Ribose 5-phosphate + D-Xylulose 5-phosphate <=> Sedoheptulose 7-phosphate + D-Glyceraldehyde 3-phosphate. Reaction R01641 (NIS_0258), as in step 3 of reaction sequence 1.
7. Sedoheptulose 7-phosphate + D-Glyceraldehyde 3-phosphate <=> D-Erythrose 4-phosphate + D-Fructose 6-phosphate. Reaction R08575 (tal), as in step 2 of reaction sequence 1.
8. D-Erythrose 4-phosphate + D-Xylulose 5-phosphate <=> D-Fructose 6-phosphate + D-Glyceraldehyde 3-phosphate. Reaction R01067 (NIS_0258), as in step 1 of reaction sequence 1.
9. D-Fructose 6-phosphate <=> alpha-D-Glucose 6-phosphate. alpha-D-Glucose 6-phosphate <=> D-Fructose 6-phosphate (R13199, EC 5.3.1.9). Catalysed by glucose-6-phosphate isomerase: NIS_0945.
10. alpha-D-Glucose 6-phosphate <=> beta-D-Glucose 6-phosphate (R02739, EC 5.3.1.9). Catalysed by glucose-6-phosphate isomerase: NIS_0945.

## Further reactions
  Acetyl-CoA <=> Malonyl-CoA. ATP + Acetyl-CoA + HCO3- <=> ADP + Orthophosphate + Malonyl-CoA (R00742, EC 6.4.1.2). Catalysed by acetyl-CoA carboxylase, biotin carboxylase subunit: accC (NIS_1644); acetyl-CoA carboxylase carboxyl transferase subunit alpha: accA (NIS_0316); acetyl-CoA carboxylase carboxyl transferase subunit beta: accD (NIS_1198); acetyl-CoA carboxylase biotin carboxyl carrier protein: accB (NIS_1645).
  Isocitrate <=> Oxalosuccinate. Isocitrate + NADP+ <=> Oxalosuccinate + NADPH + H+ (R01899, EC 1.1.1.42). Catalysed by isocitrate dehydrogenase: NIS_0834.
  Oxalosuccinate <=> 2-Oxoglutarate. Oxalosuccinate <=> 2-Oxoglutarate + CO2 (R00268, EC 1.1.1.42). Catalysed by isocitrate dehydrogenase: NIS_0834.
  2-Oxoglutarate <=> L-Glutamate. L-Glutamate + NADP+ + H2O <=> 2-Oxoglutarate + Ammonia + NADPH + H+ (R00248, EC 1.4.1.13). Catalysed by glutamate synthase (NADPH) large chain: gltB (NIS_1201); glutamate synthase (NADPH) small chain: gltD (NIS_1200).
  Glycine <=> L-Serine. 5,10-Methylenetetrahydrofolate + Glycine + H2O <=> Tetrahydrofolate + L-Serine (R00945, EC 2.1.2.1). Catalysed by glycine hydroxymethyltransferase: glyA (NIS_1178).
  2-Phospho-D-glycerate <=> Phosphoenolpyruvate. 2-Phospho-D-glycerate <=> Phosphoenolpyruvate + H2O (R00658, EC 4.2.1.11). Catalysed by enolase 1/2/3: eno (NIS_1657).
  Acetate <=> Acetyl-CoA. ATP + Acetate + CoA <=> AMP + Diphosphate + Acetyl-CoA (R00235, EC 6.2.1.1). Catalysed by acetyl-CoA synthetase: acs (NIS_0521).
  CO2 <=> Formate. Formate + NADP+ <=> CO2 + NADPH + H+ (R00134, EC 1.17.1.10). Catalysed by formate dehydrogenase (NADP+) beta subunit: NIS_0293.
  10-Formyltetrahydrofolate <=> 5,10-Methenyltetrahydrofolate. 5,10-Methenyltetrahydrofolate + H2O <=> 10-Formyltetrahydrofolate + H+ (R01655, EC 3.5.4.9). Catalysed by methylenetetrahydrofolate dehydrogenase (NADP+) / methenyltetrahydrofolate cyclohydrolase: folD (NIS_0711).
  5,10-Methenyltetrahydrofolate <=> 5,10-Methylenetetrahydrofolate. 5,10-Methylenetetrahydrofolate + NADP+ <=> 5,10-Methenyltetrahydrofolate + NADPH (R01220, EC 1.5.1.5). Catalysed by methylenetetrahydrofolate dehydrogenase (NADP+) / methenyltetrahydrofolate cyclohydrolase: folD.
  (2R)-3-Sulfolactate <=> 3-Sulfopyruvate. (2R)-3-Sulfolactate + NAD+ <=> 3-Sulfopyruvate + NADH + H+ (R07136, EC 1.1.1.37). Catalysed by malate dehydrogenase: mdh.
  L-Aspartate <=> 4-Phospho-L-aspartate. ATP + L-Aspartate <=> ADP + 4-Phospho-L-aspartate (R00480, EC 2.7.2.4). Catalysed by aspartate kinase: NIS_1140.
  4-Phospho-L-aspartate <=> L-Aspartate 4-semialdehyde. L-Aspartate 4-semialdehyde + Orthophosphate + NADP+ <=> 4-Phospho-L-aspartate + NADPH + H+ (R02291, EC 1.2.1.11). Catalysed by aspartate-semialdehyde dehydrogenase: NIS_0488.
  D-Fructose 6-phosphate <=> D-Fructose 1,6-bisphosphate. ATP + D-Fructose 6-phosphate <=> ADP + D-Fructose 1,6-bisphosphate (R00756, EC 2.7.1.11). Catalysed by 6-phosphofructokinase 1: pfkA (NIS_0897).
  Oxaloacetate <=> Phosphoenolpyruvate. ATP + Oxaloacetate <=> ADP + Phosphoenolpyruvate + CO2 (R00341, EC 4.1.1.49). Catalysed by phosphoenolpyruvate carboxykinase (ATP): pckA (NIS_0043).
  (S)-Malate <=> Pyruvate + CO2. (S)-Malate + NADP+ <=> Pyruvate + CO2 + NADPH + H+ (R00216, EC 1.1.1.40). Catalysed by malate dehydrogenase (oxaloacetate-decarboxylating)(NADP+): NIS_1640.
  Sulfate <=> Adenylyl sulfate. ATP + Sulfate <=> Diphosphate + Adenylyl sulfate (R00529, EC 2.7.7.4). Catalysed by sulfate adenylyltransferase: NIS_0593.
  Nitrite <=> Ammonia. Ammonia + 2 H2O + 6 Oxidized ferredoxin <=> Nitrite + 6 Reduced ferredoxin + 6 H+ (R00790, EC 1.7.7.1). Catalysed by ferredoxin-nitrite reductase: NIS_0952, NIS_1436.
  Thiosulfate <=> Sulfate. Thiosulfate + 5 H2O + 8 Ferricytochrome c <=> 2 Sulfate + 8 Ferrocytochrome c + 10 H+ (R10151). Catalysed by L-cysteine S-thiosulfotransferase: NIS_1829; L-cysteine S-thiosulfotransferase: NIS_1832; S-sulfosulfanyl-L-cysteine sulfohydrolase: NIS_1828; sulfur-oxidizing protein SoxY: NIS_0034, NIS_1831; sulfur-oxidizing protein SoxZ: NIS_0035, NIS_1830.
  (Z)-But-2-ene-1,2,3-tricarboxylate <=> (2S,3R)-3-Hydroxybutane-1,2,3-tricarboxylate. (2S,3R)-3-Hydroxybutane-1,2,3-tricarboxylate <=> (Z)-But-2-ene-1,2,3-tricarboxylate + H2O (R04425, EC 4.2.1.99). Catalysed by aconitate hydratase 2 / 2-methylisocitrate dehydratase: acnB.
  Acetate <=> Acetyl-CoA. ATP + Acetate + CoA <=> ADP + Acetyl-CoA + Orthophosphate (R00229, EC 6.2.1.13). Catalysed by acetate---CoA ligase (ADP-forming): NIS_0924.
  Glycolate <=> Glyoxylate. Glycolate + Oxygen <=> Glyoxylate + Hydrogen peroxide (R00475, EC 1.1.3.15). Catalysed by glycolate dehydrogenase FAD-linked subunit: glcD (NIS_0341); glycolate dehydrogenase iron-sulfur subunit: NIS_0367.
  Glycolate <=> Glyoxylate. Glycolate + Acceptor <=> Glyoxylate + Reduced acceptor (R00476, EC 1.1.99.14). Catalysed by glycolate dehydrogenase FAD-linked subunit: glcD; glycolate dehydrogenase iron-sulfur subunit: NIS_0367.
  Pyruvate <=> Phosphoenolpyruvate. ATP + Pyruvate <=> ADP + Phosphoenolpyruvate (R00200, EC 2.7.1.40). Catalysed by pyruvate kinase: NIS_1773.
  Pyruvate <=> Acetyl-CoA. Pyruvate + CoA + NAD+ <=> Acetyl-CoA + CO2 + NADH + H+ (R00209, EC 1.2.1.104). Catalysed by pyruvate dehydrogenase E1 component subunit alpha: NIS_0934; pyruvate dehydrogenase E1 component subunit beta: NIS_0933; dihydrolipoyl dehydrogenase: NIS_0931; pyruvate dehydrogenase E2 component (dihydrolipoyllysine-residue acetyltransferase): NIS_0932.
  L-Glutamate <=> L-Glutamine. 2 L-Glutamate + NADP+ <=> L-Glutamine + 2-Oxoglutarate + NADPH + H+ (R00114, EC 1.4.1.13). Catalysed by glutamate synthase (NADPH) large chain: gltB; glutamate synthase (NADPH) small chain: gltD.
  L-Glutamate <=> 2-Oxoglutarate. L-Glutamate + NAD+ + H2O <=> 2-Oxoglutarate + Ammonia + NADH + H+ (R00243, EC 1.4.1.2). Catalysed by glutamate dehydrogenase: NIS_1634.
  2-Oxoglutarate <=> Succinyl-CoA. 2-Oxoglutarate + CoA + NAD+ <=> Succinyl-CoA + CO2 + NADH + H+ (R08549, EC 1.2.1.105). Catalysed by dihydrolipoyl dehydrogenase: NIS_0931.
  L-Glutamate <=> L-Glutamyl-tRNA(Glu). tRNA(Glu) + L-Glutamate + ATP <=> L-Glutamyl-tRNA(Glu) + Diphosphate + AMP (R05578, EC 6.1.1.17). Catalysed by glutamyl-tRNA synthetase: NIS_0801, gltX (NIS_1641).
  L-Glutamyl-tRNA(Glu) <=> (S)-4-Amino-5-oxopentanoate. L-Glutamyl-tRNA(Glu) + NADPH + H+ <=> (S)-4-Amino-5-oxopentanoate + tRNA(Glu) + NADP+ (R04109, EC 1.2.1.70). Catalysed by glutamyl-tRNA reductase: hemA (NIS_1024).
  (S)-4-Amino-5-oxopentanoate <=> 5-Aminolevulinate. 5-Aminolevulinate <=> (S)-4-Amino-5-oxopentanoate (R02272, EC 5.4.3.8). Catalysed by glutamate-1-semialdehyde 2,1-aminomutase: hemL (NIS_0721).
  5-Aminolevulinate <=> Porphobilinogen. 2 5-Aminolevulinate <=> Porphobilinogen + 2 H2O (R00036, EC 4.2.1.24). Catalysed by porphobilinogen synthase: hemB (NIS_0360).
  Porphobilinogen <=> Hydroxymethylbilane. 4 Porphobilinogen + H2O <=> Hydroxymethylbilane + 4 Ammonia (R00084, EC 2.5.1.61). Catalysed by hydroxymethylbilane synthase: hemC (NIS_1020).
  Hydroxymethylbilane <=> Uroporphyrinogen III. Hydroxymethylbilane <=> Uroporphyrinogen III + H2O (R03165, EC 4.2.1.75). Catalysed by uroporphyrinogen-III synthase: NIS_1338.
  Uroporphyrinogen III <=> Precorrin 2. 2 S-Adenosyl-L-methionine + Uroporphyrinogen III <=> 2 S-Adenosyl-L-homocysteine + Precorrin 2 (R03194, EC 2.1.1.107). Catalysed by uroporphyrin-III C-methyltransferase: NIS_1790.
  3-Phospho-D-glycerate <=> 3-Phosphonooxypyruvate. 3-Phospho-D-glycerate + NAD+ <=> 3-Phosphonooxypyruvate + NADH + H+ (R01513, EC 1.1.1.95). Catalysed by D-3-phosphoglycerate dehydrogenase / 2-oxoglutarate reductase: NIS_0664.
  D-Ribose 5-phosphate <=> 5-Phospho-alpha-D-ribose 1-diphosphate. ATP + D-Ribose 5-phosphate <=> AMP + 5-Phospho-alpha-D-ribose 1-diphosphate (R01049, EC 2.7.6.1). Catalysed by ribose-phosphate pyrophosphokinase: prsA (NIS_0435).
  Glutaconyl-1-CoA <=> Crotonoyl-CoA. Glutaconyl-1-CoA <=> Crotonoyl-CoA + CO2 (R03028, EC 1.3.8.6, 7.2.4.5). Catalysed by carboxybiotin decarboxylase: NIS_1302.
  L-Serine <=> O-Acetyl-L-serine. L-Serine + Acetyl-CoA <=> O-Acetyl-L-serine + CoA (R00586, EC 2.3.1.30). Catalysed by serine O-acetyltransferase: NIS_0816.
  Hydrogen sulfide + O-Acetyl-L-serine <=> Acetate + L-Cysteine. O-Acetyl-L-serine + Hydrogen sulfide <=> L-Cysteine + Acetate (R00897, EC 2.5.1.47). Catalysed by cysteine synthase: cysK (NIS_1469).
  L-Serine <=> 5,10-Methylenetetrahydromethanopterin. L-Serine + 5,6,7,8-Tetrahydromethanopterin <=> 5,10-Methylenetetrahydromethanopterin + Glycine + H2O (R09099, EC 2.1.2.1). Catalysed by glycine hydroxymethyltransferase: glyA.
  2-Phospho-D-glycerate <=> 3-Phospho-D-glycerate (R01518, EC 5.4.2.11). Catalysed by 2,3-bisphosphoglycerate-dependent phosphoglycerate mutase: gpmA (NIS_0920).
  alpha-D-Glucose 6-phosphate <=> beta-D-Fructose 6-phosphate (R02740, EC 5.3.1.9). Catalysed by glucose-6-phosphate isomerase: NIS_0945.
  4-Hydroxybenzoate <=> Phenol. 4-Hydroxybenzoate <=> Phenol + CO2 (R01238, EC 4.1.1.61). Catalysed by flavin prenyltransferase: ubiX (NIS_0821).
  Formate <=> CO2. Formate + NAD+ <=> H+ + CO2 + NADH (R00519, EC 1.17.1.9). Catalysed by formate dehydrogenase major subunit: fdhF (NIS_1552).
  L-Aspartate 4-semialdehyde <=> (2S,4S)-4-Hydroxy-2,3,4,5-tetrahydrodipicolinate. L-Aspartate 4-semialdehyde + Pyruvate <=> (2S,4S)-4-Hydroxy-2,3,4,5-tetrahydrodipicolinate + H2O (R10147, EC 4.3.3.7). Catalysed by 4-hydroxy-tetrahydrodipicolinate synthase: dapA (NIS_0699).
  Ammonia <=> L-Glutamine. ATP + L-Glutamate + Ammonia <=> ADP + Orthophosphate + L-Glutamine (R00253, EC 6.3.1.2). Catalysed by glutamine synthetase: glnA (NIS_1519).
  3'-Phosphoadenylyl sulfate <=> Adenylyl sulfate. 3'-Phosphoadenylyl sulfate + H2O <=> Adenylyl sulfate + Orthophosphate (R00508, EC 3.1.3.7). Catalysed by bifunctional oligoribonuclease and PAP phosphatase NrnA: NIS_0416.
  Hydrogen sulfide <=> Polysulfide. n Hydrogen sulfide + n Quinone <=> Polysulfide + n Hydroquinone (R10152, EC 1.8.5.4). Catalysed by sulfide:quinone oxidoreductase: NIS_0146, NIS_0158, NIS_0326.
  Thiosulfate <=> Sulfite. Thiosulfate + Cyanide ion <=> Sulfite + Thiocyanate (R01931, EC 2.8.1.1). Catalysed by thiosulfate/3-mercaptopyruvate sulfurtransferase: NIS_1152, NIS_1820.
  D-Glucose 1-phosphate <=> UDP-glucose. UTP + D-Glucose 1-phosphate <=> Diphosphate + UDP-glucose (R00289, EC 2.7.7.9). Catalysed by UTP--glucose-1-phosphate uridylyltransferase: NIS_0555.
  UDP-glucose <=> UDP-glucuronate. UDP-glucose + H2O + 2 NAD+ <=> UDP-glucuronate + 2 NADH + 2 H+ (R00286, EC 1.1.1.22). Catalysed by UDPglucose 6-dehydrogenase: NIS_0741.
  O-Phospho-L-serine <=> L-Serine. O-Phospho-L-serine + H2O <=> L-Serine + Orthophosphate (R00582, EC 3.1.3.3). Catalysed by phosphoserine phosphatase: NIS_1308.
  D-Fructose 1-phosphate <=> Glycerone phosphate. D-Fructose 1-phosphate <=> Glycerone phosphate + D-Glyceraldehyde (R02568, EC 4.1.2.13). Catalysed by fructose-bisphosphate aldolase, class II: fbaA; fructose-bisphosphate aldolase / 6-deoxy-5-ketofructose 1-phosphate synthase: NIS_0927.
  D-Glucose 1-phosphate <=> alpha-D-Glucose 6-phosphate (R00959, EC 5.4.2.2). Catalysed by phosphoglucomutase: pgm (NIS_0946); phosphomannomutase / phosphoglucomutase: NIS_1428.
  L-Homoserine <=> O-Phospho-L-homoserine. ATP + L-Homoserine <=> ADP + O-Phospho-L-homoserine (R01771, EC 2.7.1.39). Catalysed by homoserine kinase: thrB (NIS_0420).
  O-Phospho-L-homoserine <=> L-Threonine. O-Phospho-L-homoserine + H2O <=> L-Threonine + Orthophosphate (R01466, EC 4.2.3.1). Catalysed by threonine synthase: thrC (NIS_1040).
  L-Homoserine <=> L-Aspartate 4-semialdehyde. L-Homoserine + NAD+ <=> L-Aspartate 4-semialdehyde + NADH + H+ (R01773, EC 1.1.1.3). Catalysed by homoserine dehydrogenase: NIS_1553.
  L-Homoserine <=> L-Aspartate 4-semialdehyde. L-Homoserine + NADP+ <=> L-Aspartate 4-semialdehyde + NADPH + H+ (R01775, EC 1.1.1.3). Catalysed by homoserine dehydrogenase: NIS_1553.
  L-Homoserine <=> O-Succinyl-L-homoserine. Succinyl-CoA + L-Homoserine <=> CoA + O-Succinyl-L-homoserine (R01777, EC 2.3.1.46). Catalysed by homoserine O-acetyltransferase/O-succinyltransferase: NIS_1276.
  N-Succinyl-LL-2,6-diaminoheptanedioate <=> LL-2,6-Diaminoheptanedioate. N-Succinyl-LL-2,6-diaminoheptanedioate + H2O <=> Succinate + LL-2,6-Diaminoheptanedioate (R02734, EC 3.5.1.18). Catalysed by succinyl-diaminopimelate desuccinylase: dapE (NIS_1237).
  LL-2,6-Diaminoheptanedioate <=> meso-2,6-Diaminoheptanedioate (R02735, EC 5.1.1.7). Catalysed by diaminopimelate epimerase: dapF (NIS_0102).
  meso-2,6-Diaminoheptanedioate <=> L-Lysine. meso-2,6-Diaminoheptanedioate <=> L-Lysine + CO2 (R00451, EC 4.1.1.20). Catalysed by diaminopimelate decarboxylase: NIS_0387, NIS_0498.
  D-Allose 6-phosphate <=> D-Allulose 6-phosphate (R09030, EC 5.3.1.6). Catalysed by ribose 5-phosphate isomerase B: rpiB.
  2,3,4,5-Tetrahydrodipicolinate <=> (2S,4S)-4-Hydroxy-2,3,4,5-tetrahydrodipicolinate. 2,3,4,5-Tetrahydrodipicolinate + NAD+ + H2O <=> (2S,4S)-4-Hydroxy-2,3,4,5-tetrahydrodipicolinate + NADH + H+ (R04198, EC 1.17.1.8). Catalysed by 4-hydroxy-tetrahydrodipicolinate reductase: dapB (NIS_1548).
  2,3,4,5-Tetrahydrodipicolinate <=> (2S,4S)-4-Hydroxy-2,3,4,5-tetrahydrodipicolinate. 2,3,4,5-Tetrahydrodipicolinate + NADP+ + H2O <=> (2S,4S)-4-Hydroxy-2,3,4,5-tetrahydrodipicolinate + NADPH + H+ (R04199, EC 1.17.1.8). Catalysed by 4-hydroxy-tetrahydrodipicolinate reductase: dapB.
  2,3,4,5-Tetrahydrodipicolinate <=> N-Succinyl-2-L-amino-6-oxoheptanedioate. Succinyl-CoA + 2,3,4,5-Tetrahydrodipicolinate + H2O <=> CoA + N-Succinyl-2-L-amino-6-oxoheptanedioate (R04365, EC 2.3.1.117). Catalysed by 2,3,4,5-tetrahydropyridine-2,6-dicarboxylate N-succinyltransferase: NIS_1643.
  N-Succinyl-LL-2,6-diaminoheptanedioate <=> N-Succinyl-2-L-amino-6-oxoheptanedioate. N-Succinyl-LL-2,6-diaminoheptanedioate + 2-Oxoglutarate <=> N-Succinyl-2-L-amino-6-oxoheptanedioate + L-Glutamate (R04475, EC 2.6.1.17). Catalysed by acetylornithine/N-succinyldiaminopimelate aminotransferase: NIS_1065.
  2,4-Diamino-6-nitrotoluene <=> 2,4-Diamino-6-hydroxylaminotoluene (R08034, EC 1.12.99.6, 1.2.7.1). Catalysed by pyruvate ferredoxin oxidoreductase alpha subunit: NIS_1603; pyruvate ferredoxin oxidoreductase beta subunit: NIS_1602; pyruvate ferredoxin oxidoreductase delta subunit: NIS_1604; pyruvate ferredoxin oxidoreductase gamma subunit: NIS_1605; uptake hydrogenase small subunit: NIS_0961.

This pathway is Microbial metabolism in diverse environments - Nitratiruptor sp. SB155-2.
KEGG pathway nis01120
Class: Pathway map

## Modules complete in this genome
  Pentose phosphate pathway, non-oxidative phase, fructose-6P => ribose-5P (M00007)
  Denitrification, nitrate => nitrogen (M00529)
  Sulfur oxidation, SOX system, thiosulfate => sulfate (M00595)

## Related pathways
  Glycolysis / Gluconeogenesis; Citrate cycle (TCA cycle); Pentose phosphate pathway; Fructose and mannose metabolism; Ascorbate and aldarate metabolism; Purine metabolism; Glycine, serine and threonine metabolism; Lysine biosynthesis; Tyrosine metabolism; Phenylalanine metabolism; Inositol phosphate metabolism; Pyruvate metabolism; Glyoxylate and dicarboxylate metabolism; Nitrotoluene degradation; Methane metabolism; Carbon fixation by Calvin cycle; Other carbon fixation pathways; Vitamin B6 metabolism; Nicotinate and nicotinamide metabolism; Nitrogen metabolism; Sulfur metabolism
